One subsystem of SRR9206445.asm1 (Gibbons-Lab/2021_microbiome_course_data), a genome-scale metabolic model of an organism or community that the file does not name: 4 reactions and 4 genes.
The model file names no subsystems; reactions are grouped by the subsystem or pathway that their identifiers have in BiGG, VMH, KEGG or MetaCyc, so a group may be only a fragment of its pathway.

reaction | equation | compartment | EC | gene rule | PMID
Cadmium  Cd2  transport out via proton antiport  cytosolexternal | Cadmium [cytosol] + H+ [periplasm] → Cadmium [extracellular space] + H+ [cytosol] | several | - | k141_12_1 and k141_3_13 and k141_58_38 | -
Cadmium  Cd2  transport out via proton antiport  periplasmexternal | Cadmium [periplasm] + H+ [periplasm] → Cadmium [extracellular space] + H+ [cytosol] | several | - | k141_12_1 and k141_3_13 and k141_58_38 | -
Zinc  Zn2  transport out via proton antiport  cytosolexternal | H+ [periplasm] + Zinc [cytosol] → H+ [cytosol] + Zinc [extracellular space] | several | - | (k141_12_1 and k141_3_13 and k141_58_38) or (k141_12_1 and k141_58_37 and k141_58_38) | -
Zinc  Zn2  transport out via proton antiport  periplasmexternal | H+ [periplasm] + Zinc [periplasm] → H+ [cytosol] + Zinc [extracellular space] | several | - | (k141_12_1 and k141_3_13 and k141_58_38) or (k141_12_1 and k141_58_37 and k141_58_38) | -

Subsystem: Heavy Metal Tolerance